Escherichia_coli_iCH360 (marco-corrao/metabolic_modelling), a genome-scale metabolic model of Escherichia coli: subsystems with one or two reactions
The model file names no subsystems; reactions are grouped by the subsystem or pathway that their identifiers have in BiGG, VMH, KEGG or MetaCyc, so a group may be only a fragment of its pathway.

- Oxidized glutathione + H+ + NADPH ⇌ 2 Reduced glutathione + NADP+ in the cytosol. Glutathione oxidoreductase (EC 1.8.1.7), encoded by gor [b3500].
- 7,8-Dihydrofolate + H+ + NADPH ⇌ NADP+ + 5,6,7,8-Tetrahydrofolate in the cytosol. Dihydrofolate reductase (EC 1.5.1.3), encoded by folM [b1606] or folA [b0048].
Subsystem: Cofactor and Prosthetic Group Biosynthesis

- CO2 + H2O ⇌ H+ + Bicarbonate in the cytosol. HCO3 equilibration reaction (EC 4.2.1.1), encoded by can [b0126] or cynT [b0339].
Subsystem: Butanoate metabolism

- ATP + H2O → ADP + H+ + Phosphate in the cytosol. ATP maintenance requirement (EC 3.6.1.5, 3.6.3.34, 3.6.3.20, 3.6.3.53, 3.6.3.8, 3.6.3.32, 3.6.4.12, 3.6.3.48, 3.6.3.40, 3.6.3.9, 3.6.3.23, 3.6.3.22, 3.6.3.54, 3.6.3.1, 3.6.1.8, 3.6.3.29, 3.6.3.17, 3.6.3.50, 3.6.3.39, 3.6.3.19, 3.6.3.4, 3.6.3.35, 3.6.3.16, 3.6.4.4, 3.6.3.37, 3.6.4.8, 3.6.3.31, 3.6.3.6, 3.6.4.5, 3.6.3.52, 3.6.3.2, 3.6.3.14, 3.6.3.51, 3.6.3.25, 3.6.3.38, 3.6.3.33, 3.6.3.43, 3.6.4.10, 3.6.4.13, 3.6.3.3, 3.6.3.10, 3.6.3.24, 3.6.3.44, 3.6.3.15, 3.6.3.5, 3.6.1.3, 3.6.1.15, 3.6.4.2, 3.6.4.3, 3.6.3.42, 3.6.3.11, 3.6.3.28, 3.6.3.30, 3.6.4.1, 3.6.4.11, 3.6.3.47, 3.6.4.6, 3.6.3.36, 3.6.3.21, 3.6.3.12, 3.6.3.18, 3.6.3.26, 3.6.3.27, 3.6.3.7, 3.6.4.9, 3.6.4.7, 3.6.3.46, 3.6.3.41, 3.6.3.49), no gene assigned.
Subsystem: Biomass and maintenance functions

- 2 Flavodoxin semi oxidized + NADPH → 2 Flavodoxin reduced + H+ + NADP+ in the cytosol. Flavodoxin reductase (NADPH), encoded by (fpr [b3924] and fldB [b2895]) or (fpr [b3924] and fldA [b0684]).
Subsystem: Iron uptake and metabolism